EMBL GEMs Lactobacillus acidophilus NCFM: genome-scale metabolic model of Lactobacillus acidophilus NCFM
Built automatically with CarveMe from the RefSeq genome (Machado et al. 2018, PMID 30192979).

The model has 876 reactions, 679 metabolites and 390 genes. Metabolites by compartment: cytosol 464, extracellular space 129, periplasm 86.
The model file names no subsystems; reactions are grouped by the subsystem or pathway that their identifiers have in BiGG, VMH, KEGG or MetaCyc, so a group may be only a fragment of its pathway.

Subsystems (reactions, genes):
- Exchange and demand reactions: 130, 0
- Transport: 71, 69
- Nucleotide Salvage Pathway: 66, 33
- Alternate Carbon Metabolism: 54, 42
- Cofactor and Prosthetic Group Biosynthesis: 53, 38
- Transport, Inner Membrane: 52, 23
- Glycerophospholipid metabolism: 38, 8
- Transport, extracellular: 35, 19
- Cell Envelope Biosynthesis: 26, 17
- Transport, Outer Membrane Porin: 25, 0
- Inorganic Ion Transport and Metabolism: 25, 10
- Purine and Pyrimidine Biosynthesis: 21, 20
- Methionine Metabolism: 21, 9
- Glycolysis / Gluconeogenesis: 18, 26
- Membrane Lipid Metabolism: 15, 1
- Cysteine Metabolism: 13, 11
- Threonine and Lysine Metabolism: 13, 12
- Carbohydrates and related molecules: 11, 7
- Arginine and proline metabolism: 10, 6
- Pentose phosphate pathway: 10, 10
- Reactions with no subsystem: 9, 7
- Nucleotides and nucleic acids: 8, 6
- Amino acids and related molecules: 8, 6
- Folate Metabolism: 8, 5
- Pyruvate metabolism: 7, 6
- Transport, Outer Membrane: 6, 0
- Alanine and Aspartate Metabolism: 6, 6
- Oxidative Phosphorylation: 6, 7
- Sterol Biosynthesis: 6, 3
- Starch and sucrose metabolism: 5, 5
- Glycine and Serine Metabolism: 5, 4
- Nucleotide Metabolism: 4, 4
- Purine metabolism: 4, 1
- Pyrimidine metabolism: 4, 2
- NAD Metabolism: 4, 2
- Butanoate metabolism: 3, 1
- Citric Acid Cycle: 3, 4
- Membrane bioenergetics: 3, 2
- Valine, leucine, and isoleucine metabolism: 3, 1
- Murein Biosynthesis: 3, 3
- Anaplerotic Reactions: 3, 3
- Lipids: 2, 0
- Murein Recycling: 2, 0
- Glycerolipid metabolism: 2, 3
- Methylglyoxal Metabolism: 2, 3
- ATP-driven transport: 2, 3
- Alanine, aspartate and glutamate metabolism: 2, 1
- Aromatic Compound degradation: 2, 0
- Folate biosynthesis: 2, 0
- Polyprenyl Metabolism: 2, 1
- Fructose and mannose metabolism: 2, 2
- Galactose metabolism: 2, 2
- Central Metabolism: 2, 1
- Vitamins and Cofactor Biosynthesis: 2, 1
- Biomass and maintenance functions: 2, 3
- Gluconeogenesis: 2, 1
- Glycine, serine, alanine, and threonine metabolism: 2, 1
- Aromatic Compounds Degradation, B Ketoadipate pathway: 1, 0
- Benzoate degradation: 1, 1
- Vitamins & Cofactor Biosynthesis: 1, 1
- Pyruvate Met: 1, 1
- Nucleotides: 1, 1
- Coenzymes and prosthetic groups: 1, 0
- Purine metabolism (De novo): 1, 2
- beta-Alanine metabolism: 1, 0
- Urea cycle/amino group metabolism: 1, 2
- ARG transport: 1, 1
- Cellulose Metabolism: 1, 0
- Alternate Carbon and Nitrogen source, Amines and Polyamines Metabolism: 1, 1
- Energy Metabolism: 1, 0
- Fatty Acid Metabolism: 1, 0
- Phosphate and sulfur: 1, 0
- Glutamate metabolism: 1, 1
- Putative Transporters: 1, 1
- Glyoxylate Metabolism: 1, 1
- Glyoxylate and dicarboxylate metabolism: 1, 0
- Inositol Metabolism: 1, 0
- Nicotinate and nicotinamide metabolism: 1, 1
- TCA cycle: 1, 1
- Histidine metabolism: 1, 1
- Starch metabolism: 1, 1
- Vitamin B6 metabolism: 1, 0
- Pyridoxine Metabolism: 1, 0
- Raffinose Metabolism: 1, 2
- FUM transport: 1, 0
- Aminosugar metabolism: 1, 2

Biomass reaction Biomass reaction: 0.000215957 10-Formyltetrahydrofolate + 0.497466 L-Alanine + 0.000215957 S-Adenosyl-L-methionine + 0.286451 L-Arginine + 0.233442 L-Asparagine + 0.233442 L-Aspartate + 52.4155 ATP + 0.00504062 Calcium + 0.00504062 Chloride + 0.000557809 Coenzyme A + 9.68419e-05 Co2+ + 0.129292 CTP + 0.000686609 Cu2+ + 0.0886878 L-Cysteine + 0.0253397 DATP + 0.0261638 DCTP + 0.0261638 DGTP + 0.0253397 DTTP + 0.000215957 Flavin adenine dinucleotide oxidized + 0.00650293 Fe2+ + 0.00756142 Fe3+ + 0.254849 L-Glutamine + 0.254849 L-Glutamate + 0.59329 Glycine + 0.208303 GTP + 47.0666 H2O + 0.0917461 L-Histidine + 0.281354 L-Isoleucine + 0.189029 Potassium + 0.436303 L-Leucine + 0.332324 L-Lysine + 0.148832 L-Methionine + 0.00840103 Magnesium + 0.000215957 5,10-Methylenetetrahydrofolate + 0.000669178 Mn2+ + 9.68419e-05 Menaquinol 8 + 0.00177318 Nicotinamide adenine dinucleotide + 0.000432883 Nicotinamide adenine dinucleotide phosphate + 0.179414 L-Phenylalanine + 0.214074 L-Proline + 0.000215957 Pyridoxal 5'-phosphate + 0.000215957 Riboflavin + 0.208977 L-Serine + 0.004201 Sulfate + 0.000215957 5,6,7,8-Tetrahydrofolate + 0.000215957 Thiamine diphosphate + 0.245675 L-Threonine + 0.0550478 L-Tryptophan + 0.133541 L-Tyrosine + 0.0968419 Undecaprenyl-diphospho-N-acetylmuramoyl-(N-acetylglucosamine)-L-ala-D-glu-meso-2,6-diaminopimeloyl-D-ala-D-ala + 0.139553 UTP + 0.409798 L-Valine + 0.000330231 Zinc => 52.2462 ADP + 52.2462 H+ + 52.242 Phosphate + 0.749462 Diphosphate